# Metabolic pathways - Paenibacillus sp. FSL R5-0345 (part 5 of 7)
KEGG pathway paef01100
Organism: Paenibacillus sp. FSL R5-0345 (Prokaryotes > Bacteria > Bacilli > Paenibacillus)
Projected from a reference pathway through KEGG orthologs, so not all of it need apply to this organism.

[Further reactions]
- (3R)-3-Hydroxyoctadecanoyl-[acyl-carrier protein] <=> (2E)-Octadecenoyl-[acp]. (3R)-3-Hydroxyoctadecanoyl-[acyl-carrier protein] <=> (2E)-Octadecenoyl-[acp] + H2O (R07764, EC 2.3.1.-, 4.2.1.-). Catalysed by 3-hydroxyacyl-[acyl-carrier-protein] dehydratase: R50345_28715.
- Octanoic acid <=> [Lipoyl-carrier protein E2]-N6-octanoyl-L-lysine. ATP + Octanoic acid + Lipoyl-carrier protein E2 <=> [Lipoyl-carrier protein E2]-N6-octanoyl-L-lysine + AMP + Diphosphate (R12429, EC 6.3.1.20). Catalysed by lipoate---protein ligase: R50345_06370.
- Retinol <=> Retinal. Retinol + NAD+ <=> Retinal + NADH + H+ (R02124, EC 1.1.1.1). Catalysed by S-(hydroxymethyl)glutathione dehydrogenase / alcohol dehydrogenase: R50345_16500; alcohol dehydrogenase, propanol-preferring: R50345_30345.
- CoA <=> Acyl-carrier protein. CoA + Apo-[acyl-carrier protein] <=> Adenosine 3',5'-bisphosphate + Acyl-carrier protein (R01625, EC 2.7.8.7). Catalysed by holo-[acyl-carrier protein] synthase: R50345_02900.
- Acetoacetyl-CoA <=> (S)-3-Hydroxybutanoyl-CoA. (S)-3-Hydroxybutanoyl-CoA + NADP+ <=> Acetoacetyl-CoA + NADPH + H+ (R01976, EC 1.1.1.157). Catalysed by 3-hydroxybutyryl-CoA dehydrogenase: R50345_20545.
- Crotonoyl-CoA <=> Butanoyl-CoA. Butanoyl-CoA + NAD+ <=> Crotonoyl-CoA + NADH + H+ (R01171, EC 1.3.1.44). Catalysed by enoyl-[acyl-carrier protein] reductase / trans-2-enoyl-CoA reductase (NAD+): R50345_13035, R50345_24000.
- Propanoyl-CoA <=> Propanoyl phosphate. Propanoyl-CoA + Orthophosphate <=> Propanoyl phosphate + CoA (R00921, EC 2.3.1.8). Catalysed by putative phosphotransacetylase: R50345_18440.
- Propanoyl-CoA <=> Enzyme N6-(S-propyldihydrolipoyl)lysine. Propanoyl-CoA + Enzyme N6-(dihydrolipoyl)lysine <=> CoA + Enzyme N6-(S-propyldihydrolipoyl)lysine (R10998, EC 2.3.1.168). Catalysed by 2-oxoisovalerate dehydrogenase E2 component (dihydrolipoyl transacylase): R50345_21370.
- Fumarate <=> L-Aspartate. L-Aspartate <=> Fumarate + Ammonia (R00490, EC 4.3.1.1). Catalysed by aspartate ammonia-lyase: aspA (R50345_18290).
- L-Glutamate <=> L-Glutamine. L-Glutamine + H2O <=> L-Glutamate + Ammonia (R00256, EC 3.5.1.2, 6.3.5.5). Catalysed by carbamoyl-phosphate synthase large subunit: R50345_22940; phosphoribosylformylglycinamidine synthase subunit PurQ / glutaminase: R50345_03225.
- 2-Oxoglutaramate <=> 2-Oxoglutarate. 2-Oxoglutaramate + H2O <=> 2-Oxoglutarate + Ammonia (R00269, EC 3.5.1.3). Catalysed by omega-amidase: R50345_02700.
- L-Glutamate <=> D-Glutamate (R00260, EC 5.1.1.3). Catalysed by glutamate racemase: R50345_10585.
- 2-Oxoglutarate <=> L-Glutamate. 2 L-Glutamate + NADP+ <=> L-Glutamine + 2-Oxoglutarate + NADPH + H+ (R00114, EC 1.4.1.13). Catalysed by glutamate synthase (NADPH) large chain: R50345_04730; glutamate synthase (NADPH) small chain: R50345_01595, R50345_16900.
- Pyridoxine <=> Pyridoxine phosphate. ATP + Pyridoxine <=> ADP + Pyridoxine phosphate (R01909, EC 2.7.1.35). Catalysed by pyridoxine kinase: R50345_11490.
- Ammonia <=> Hydroxylamine. Ammonia + NAD+ + H2O <=> Hydroxylamine + NADH + H+ (R00143, EC 1.7.99.1). Catalysed by hydroxylamine reductase: R50345_19440.
- Ammonia <=> Carbamoyl phosphate. ATP + Ammonia + HCO3- <=> ADP + Carbamoyl phosphate + H2O (R00150, EC 2.7.2.2). Catalysed by carbamate kinase: R50345_05065.
- Carbamoyl phosphate + Oxamate <=> Oxalureate. Carbamoyl phosphate + Oxamate <=> Orthophosphate + Oxalureate (R02937, EC 2.1.3.5). Catalysed by oxamate carbamoyltransferase subunit AllF: R50345_05050.
- Acetate <=> Acetyl adenylate. ATP + Acetate <=> Diphosphate + Acetyl adenylate (R00316, EC 6.2.1.1). Catalysed by acetyl-CoA synthetase: R50345_03865, R50345_12390.
- Acetyl adenylate <=> Acetyl-CoA. Acetyl adenylate + CoA <=> AMP + Acetyl-CoA (R00236, EC 6.2.1.1). Catalysed by acetyl-CoA synthetase: R50345_03865, R50345_12390.
- Acetaldehyde <=> Acetate. Acetaldehyde + NAD+ + H2O <=> Acetate + NADH + H+ (R00710, EC 1.2.1.3). Catalysed by aldehyde dehydrogenase (NAD+): R50345_29465.
- Acetaldehyde <=> Phosphonoacetaldehyde. Phosphonoacetaldehyde + H2O <=> Acetaldehyde + Orthophosphate (R00747, EC 3.11.1.1). Catalysed by phosphonoacetaldehyde hydrolase: R50345_05575.
- alpha-D-Ribose 1,2-cyclic phosphate 5-phosphate <=> D-Ribose 1,5-bisphosphate. alpha-D-Ribose 1,2-cyclic phosphate 5-phosphate + H2O <=> D-Ribose 1,5-bisphosphate (R10205, EC 3.1.4.55). Catalysed by phosphoribosyl 1,2-cyclic phosphate phosphodiesterase: R50345_06335, R50345_06805.
- Acetyl phosphate <=> Acetate. Acetyl phosphate + H2O <=> Acetate + Orthophosphate (R00317, EC 3.6.1.7). Catalysed by acylphosphatase: R50345_14440.
- Pyruvate <=> Acetyl-CoA. Acetyl-CoA + Formate <=> CoA + Pyruvate (R00212, EC 2.3.1.54). Catalysed by formate C-acetyltransferase: R50345_21785.
- Pyruvate <=> (S)-Lactate. (S)-Lactate + NAD+ <=> Pyruvate + NADH + H+ (R00703, EC 1.1.1.27). Catalysed by L-lactate dehydrogenase: ldh (R50345_02085), R50345_16625.
- Pyruvate <=> L-Cysteine. L-Cysteine + H2O <=> Hydrogen sulfide + Pyruvate + Ammonia (R00782, EC 4.4.1.13). Catalysed by cysteine-S-conjugate beta-lyase: R50345_01990, R50345_10410.
- L-Cystine <=> Thiocysteine. L-Cystine + H2O <=> Pyruvate + Ammonia + Thiocysteine (R02408, EC 4.4.1.13). Catalysed by cysteine-S-conjugate beta-lyase: R50345_01990, R50345_10410.
- D-Alanine <=> D-Alanyl-D-alanine. ATP + 2 D-Alanine <=> ADP + Orthophosphate + D-Alanyl-D-alanine (R01150, EC 6.3.2.4). Catalysed by D-alanine-D-alanine ligase: ddl (R50345_02965), R50345_06410.
- Pyruvate <=> Mercaptopyruvate. Mercaptopyruvate + Thioredoxin <=> Hydrogen sulfide + Pyruvate + Thioredoxin disulfide (R03105, EC 2.8.1.2). Catalysed by thiosulfate/3-mercaptopyruvate sulfurtransferase: R50345_13470.
- L-Cysteine + [Enzyme]-cysteine <=> [Enzyme]-S-sulfanylcysteine. [Enzyme]-cysteine + L-Cysteine <=> [Enzyme]-S-sulfanylcysteine + L-Alanine (R07460, EC 2.8.1.7). Catalysed by cysteine desulfurase: R50345_23245, R50345_23735, R50345_26035.
- Taurine <=> Sulfoacetaldehyde. Taurine + Pyruvate <=> Sulfoacetaldehyde + L-Alanine (R05652, EC 2.6.1.77). Catalysed by taurine-pyruvate aminotransferase: R50345_29320.
- Phosphoenolpyruvate <=> Pyruvate. Nucleoside triphosphate + Pyruvate <=> NDP + Phosphoenolpyruvate (R02320, EC 2.7.1.40). Catalysed by pyruvate kinase: R50345_09600.
- Oxaloacetate <=> L-Aspartate. L-Aspartate + H2O + Oxygen <=> Oxaloacetate + Ammonia + Hydrogen peroxide (R00357, EC 1.4.3.16). Catalysed by L-aspartate oxidase: R50345_00370.
- L-Threonine O-3-phosphate <=> D-1-Aminopropan-2-ol O-phosphate. L-Threonine O-3-phosphate <=> D-1-Aminopropan-2-ol O-phosphate + CO2 (R06530, EC 4.1.1.81). Catalysed by threonine-phosphate decarboxylase: R50345_06375.
- 2-Oxoglutarate <=> Succinyl-CoA. 2-Oxoglutarate + CoA + NAD+ <=> Succinyl-CoA + CO2 + NADH + H+ (R08549, EC 1.2.1.105). Catalysed by 2-oxoglutarate dehydrogenase E1 component: R50345_01785; dihydrolipoyl dehydrogenase: R50345_03610, R50345_16920, R50345_21385; 2-oxoglutarate dehydrogenase E2 component (dihydrolipoamide succinyltransferase): R50345_01780.
- D-Glutamate <=> D-Glutamine. D-Glutamine + H2O <=> D-Glutamate + Ammonia (R01579, EC 3.5.1.2). Catalysed by phosphoribosylformylglycinamidine synthase subunit PurQ / glutaminase: R50345_03225.
- 5'-Methylthioadenosine <=> 5'-S-Methyl-5'-thioinosine. 5'-Methylthioadenosine + H2O <=> 5'-S-Methyl-5'-thioinosine + Ammonia (R09660, EC 3.5.4.31). Catalysed by 5-methylthioadenosine/S-adenosylhomocysteine deaminase: R50345_20565, R50345_25400.
- 2-Hydroxy-6-oxoocta-2,4,7-trienoate <=> 3-Vinylcatechol. 3-Vinylcatechol + Oxygen <=> 2-Hydroxy-6-oxoocta-2,4,7-trienoate (R05404, EC 1.13.11.2). Catalysed by catechol 2,3-dioxygenase: R50345_12065.
- (S)-Methylmalonate semialdehyde <=> Propanoyl-CoA. (S)-Methylmalonate semialdehyde + CoA + NAD+ <=> Propanoyl-CoA + CO2 + NADH + H+ (R00935, EC 1.2.1.27). Catalysed by malonate-semialdehyde dehydrogenase (acetylating) / methylmalonate-semialdehyde dehydrogenase: R50345_29325.
- (S)-Methylmalonate semialdehyde <=> Methylmalonate. (S)-Methylmalonate semialdehyde + NAD+ + H2O <=> Methylmalonate + NADH + H+ (R03869, EC 1.2.1.3). Catalysed by aldehyde dehydrogenase (NAD+): R50345_29465.
- 2-Methylpropanoyl-CoA <=> [Dihydrolipoyllysine-residue (2-methylpropanoyl)transferase] S-(2-methylpropanoyl)dihydrolipoyllysine. 2-Methylpropanoyl-CoA + Enzyme N6-(dihydrolipoyl)lysine <=> CoA + [Dihydrolipoyllysine-residue (2-methylpropanoyl)transferase] S-(2-methylpropanoyl)dihydrolipoyllysine (R02662, EC 2.3.1.168). Catalysed by 2-oxoisovalerate dehydrogenase E2 component (dihydrolipoyl transacylase): R50345_21370.
- 2-Phenylacetamide <=> Phenylacetic acid. 2-Phenylacetamide + H2O <=> Phenylacetic acid + Ammonia (R02540, EC 3.5.1.4). Catalysed by amidase: R50345_04230, R50345_05300, R50345_07000, R50345_07360, R50345_07960.
- 4-Hydroxyphenylacetate <=> 3,4-Dihydroxyphenylacetate. 4-Hydroxyphenylacetate + Oxygen + NADH + H+ <=> 3,4-Dihydroxyphenylacetate + NAD+ + H2O (R02698, EC 1.14.14.9). Catalysed by 4-hydroxyphenylacetate 3-monooxygenase: R50345_13370.
- Mandelonitrile <=> Prunasin. Prunasin + H2O <=> Mandelonitrile + D-Glucose (R02558, EC 3.2.1.21). Catalysed by beta-glucosidase: R50345_04030, R50345_07575, R50345_09055, R50345_14915, R50345_18375, R50345_24605.
- Prunasin <=> Amygdalin. Prunasin + D-Glucose <=> Amygdalin + H2O (R02985, EC 3.2.1.21). Catalysed by beta-glucosidase: R50345_04030, R50345_07575, R50345_09055, R50345_14915, R50345_18375, R50345_24605.
- Isoquercitrin <=> Rutin. Rutin + H2O <=> Isoquercitrin + beta-L-Rhamnose (R13063, EC 3.2.1.40). Catalysed by alpha-L-rhamnosidase: R50345_15545.
- Quercetin <=> Isoquercitrin. Isoquercitrin + H2O <=> Quercetin + beta-D-Glucose (R13065, EC 3.2.1.21). Catalysed by beta-glucosidase: R50345_04030, R50345_07575, R50345_09055, R50345_14915, R50345_18375, R50345_24605.
- Itaconate <=> Itaconyl-CoA. ATP + Itaconate + CoA <=> ADP + Orthophosphate + Itaconyl-CoA (R02404, EC 6.2.1.5). Catalysed by succinyl-CoA synthetase alpha subunit: R50345_18900; succinyl-CoA synthetase beta subunit: sucC.
- Glycerone phosphate <=> Methylglyoxal. Glycerone phosphate <=> Methylglyoxal + Orthophosphate (R01016, EC 4.2.3.3). Catalysed by methylglyoxal synthase: R50345_20620.
- GTP <=> Guanosine 3'-diphosphate 5'-triphosphate. ATP + GTP <=> AMP + Guanosine 3'-diphosphate 5'-triphosphate (R00429, EC 2.7.6.5). Catalysed by GTP diphosphokinase / guanosine-3',5'-bis(diphosphate) 3'-diphosphatase: R50345_23880; GTP pyrophosphokinase: R50345_02480, R50345_10870, R50345_11735.
- Guanosine 3'-diphosphate 5'-triphosphate <=> Guanosine 3',5'-bis(diphosphate). Guanosine 3'-diphosphate 5'-triphosphate + H2O <=> Guanosine 3',5'-bis(diphosphate) + Orthophosphate (R03409, EC 3.6.1.11, 3.6.1.40). Catalysed by exopolyphosphatase / guanosine-5'-triphosphate,3'-diphosphate pyrophosphatase: R50345_16805.
- Guanosine 3',5'-bis(diphosphate) <=> GDP. Guanosine 3',5'-bis(diphosphate) + H2O <=> GDP + Diphosphate (R00336, EC 3.1.7.2). Catalysed by GTP diphosphokinase / guanosine-3',5'-bis(diphosphate) 3'-diphosphatase: R50345_23880.
- GDP <=> GTP. GTP + Pyruvate <=> GDP + Phosphoenolpyruvate (R00430, EC 2.7.1.40). Catalysed by pyruvate kinase: R50345_09600.
- GTP <=> 3',5'-Cyclic GMP. GTP <=> 3',5'-Cyclic GMP + Diphosphate (R00434, EC 4.6.1.1). Catalysed by adenylate cyclase: R50345_04130.
- Guanine <=> GMP. GMP + Diphosphate <=> Guanine + 5-Phospho-alpha-D-ribose 1-diphosphate (R01229, EC 2.4.2.22, 2.4.2.8). Catalysed by hypoxanthine phosphoribosyltransferase: R50345_00355; xanthine phosphoribosyltransferase: R50345_02500, R50345_10985, R50345_29715.
- Xanthine <=> Xanthosine 5'-phosphate. Xanthosine 5'-phosphate + Diphosphate <=> Xanthine + 5-Phospho-alpha-D-ribose 1-diphosphate (R02142, EC 2.4.2.22, 2.4.2.8). Catalysed by hypoxanthine phosphoribosyltransferase: R50345_00355; xanthine phosphoribosyltransferase: R50345_02500, R50345_10985, R50345_29715.
- Xanthosine 5'-phosphate <=> Xanthosine. Xanthosine 5'-phosphate + H2O <=> Xanthosine + Orthophosphate (R02719, EC 3.1.3.5). Catalysed by 5'-nucleotidase: R50345_09300; 2',3'-cyclic-nucleotide 2'-phosphodiesterase / 3'-nucleotidase / 5'-nucleotidase: R50345_01155.
- Xanthosine <=> Xanthine. Xanthosine + Orthophosphate <=> Xanthine + alpha-D-Ribose 1-phosphate (R02297, EC 2.4.2.1). Catalysed by purine-nucleoside phosphorylase: R50345_21310; purine-nucleoside phosphorylase: R50345_03075, R50345_15605, R50345_27125; purine/pyrimidine-nucleoside phosphorylase: R50345_06280.
- dGTP <=> dGMP. dGTP + H2O <=> dGMP + Diphosphate (R01855, EC 3.6.1.-). Catalysed by XTP/dITP diphosphohydrolase: R50345_24710.
- dGTP <=> Deoxyguanosine. dGTP + H2O <=> Deoxyguanosine + Triphosphate (R01856, EC 3.1.5.1). Catalysed by dGTPase: R50345_04685.
- Deoxyguanosine <=> dGMP. ATP + Deoxyguanosine <=> ADP + dGMP (R01967, EC 2.7.1.113). Catalysed by deoxyguanosine kinase: R50345_10290.
- Deoxyguanosine <=> dGMP. dGMP + H2O <=> Deoxyguanosine + Orthophosphate (R01968, EC 3.1.3.5, 3.1.3.89). Catalysed by 5'-nucleotidase: R50345_09300; 2',3'-cyclic-nucleotide 2'-phosphodiesterase / 3'-nucleotidase / 5'-nucleotidase: R50345_01155; 5'-deoxynucleotidase: R50345_09665.
- Deoxyguanosine <=> Guanine. Deoxyguanosine + Orthophosphate <=> Guanine + 2-Deoxy-D-ribose 1-phosphate (R01969, EC 2.4.2.1). Catalysed by purine-nucleoside phosphorylase: R50345_21310; purine-nucleoside phosphorylase: R50345_03075, R50345_15605, R50345_27125.
- GTP <=> dGTP. GTP + Formate <=> dGTP + CO2 + H2O (R11633, EC 1.1.98.6). Catalysed by ribonucleoside-triphosphate reductase (formate): R50345_02315.
- Dihydrofolate <=> Folate. Dihydrofolate + NAD+ <=> Folate + NADH + H+ (R02235, EC 1.5.1.3). Catalysed by dihydrofolate reductase: R50345_16905.
- Folate <=> Tetrahydrofolate. Tetrahydrofolate + 2 NAD+ <=> Folate + 2 NADH + 2 H+ (R00937, EC 1.5.1.3). Catalysed by dihydrofolate reductase: R50345_16905.
- Tetrahydrofolate <=> 10-Formyltetrahydrofolate. 10-Formyltetrahydrofolate + H2O <=> Formate + Tetrahydrofolate (R00944, EC 3.5.1.10). Catalysed by formyltetrahydrofolate deformylase: R50345_06210.
- Folinic acid <=> 5,10-Methenyltetrahydrofolate. ATP + Folinic acid + H+ <=> ADP + Orthophosphate + 5,10-Methenyltetrahydrofolate (R02301, EC 6.3.3.2). Catalysed by 5-formyltetrahydrofolate cyclo-ligase: R50345_04855.
- Tetrahydrofolate <=> 10-Formyltetrahydrofolate. L-Methionyl-tRNA + 10-Formyltetrahydrofolate <=> Tetrahydrofolate + N-Formylmethionyl-tRNA (R03940, EC 2.1.2.9). Catalysed by methionyl-tRNA formyltransferase: R50345_12570.
- Tetrahydrofolate <=> 5,10-Methenyltetrahydrofolate. 5'-Phosphoribosylglycinamide + 5,10-Methenyltetrahydrofolate + H2O <=> 5'-Phosphoribosyl-N-formylglycinamide + Tetrahydrofolate (R04326, EC 2.1.2.2). Catalysed by phosphoribosylglycinamide formyltransferase 1: R50345_03250.
- Folate <=> Tetrahydrofolate. Tetrahydrofolate + 2 NADP+ <=> Folate + 2 NADPH + 2 H+ (R00940, EC 1.5.1.3). Catalysed by dihydrofolate reductase: R50345_16905.
- Dihydrofolate <=> Folate. Dihydrofolate + NADP+ <=> Folate + NADPH + H+ (R02236, EC 1.5.1.3). Catalysed by dihydrofolate reductase: R50345_16905.
- L-Methionine <=> Methanethiol. O-Acetyl-L-homoserine + Methanethiol <=> L-Methionine + Acetate (R00651, EC 2.5.1.49). Catalysed by O-acetylhomoserine (thiol)-lyase: R50345_26835.
- Thiosulfate <=> Sulfite. Thiosulfate + Cyanide ion <=> Sulfite + Thiocyanate (R01931, EC 2.8.1.1). Catalysed by thiosulfate/3-mercaptopyruvate sulfurtransferase: R50345_13470.
- Adenosine <=> Adenine. Adenosine + Orthophosphate <=> Adenine + alpha-D-Ribose 1-phosphate (R01561, EC 2.4.2.1). Catalysed by purine-nucleoside phosphorylase: R50345_21310; purine-nucleoside phosphorylase: R50345_03075, R50345_15605, R50345_27125; purine-nucleoside/S-methyl-5'-thioadenosine phosphorylase / adenosine deaminase: R50345_23025; purine/pyrimidine-nucleoside phosphorylase: R50345_06280.
- AMP <=> Adenine. AMP + Diphosphate <=> Adenine + 5-Phospho-alpha-D-ribose 1-diphosphate (R00190, EC 2.4.2.7). Catalysed by adenine phosphoribosyltransferase: R50345_23890.
- ATP <=> 3',5'-Cyclic AMP. ATP <=> 3',5'-Cyclic AMP + Diphosphate (R00089, EC 4.6.1.1). Catalysed by adenylate cyclase: R50345_04130.
- dATP <=> dADP. dATP + Pyruvate <=> dADP + Phosphoenolpyruvate (R01138, EC 2.7.1.40). Catalysed by pyruvate kinase: R50345_09600.
- dADP <=> dAMP. ATP + dAMP <=> ADP + dADP (R01547, EC 2.7.4.3). Catalysed by adenylate kinase: R50345_27805.
- dAMP <=> Deoxyadenosine. dAMP + H2O <=> Deoxyadenosine + Orthophosphate (R02088, EC 3.1.3.5, 3.1.3.89). Catalysed by 5'-nucleotidase: R50345_09300; 2',3'-cyclic-nucleotide 2'-phosphodiesterase / 3'-nucleotidase / 5'-nucleotidase: R50345_01155; 5'-deoxynucleotidase: R50345_09665.
- Deoxyadenosine <=> Adenine. Deoxyadenosine + Orthophosphate <=> Adenine + 2-Deoxy-D-ribose 1-phosphate (R02557, EC 2.4.2.1). Catalysed by purine-nucleoside phosphorylase: R50345_21310; purine-nucleoside phosphorylase: R50345_03075, R50345_15605, R50345_27125.
- dAMP <=> Deoxyadenosine. ATP + Deoxyadenosine <=> ADP + dAMP (R02089, EC 2.7.1.76). Catalysed by deoxyadenosine/deoxycytidine kinase: R50345_10295.
- ATP <=> dATP. ATP + Formate <=> dATP + CO2 + H2O (R11634, EC 1.1.98.6). Catalysed by ribonucleoside-triphosphate reductase (formate): R50345_02315.
- Methanesulfonic acid <=> Sulfite. Methanesulfonic acid + Reduced FMN + Oxygen <=> FMN + Sulfite + H2O + Formaldehyde (R10206, EC 1.14.14.34, 1.14.14.5). Catalysed by FMN reductase: R50345_02295, R50345_15425.
- L-Methionine <=> L-Methionine S-oxide. L-Methionine + Thioredoxin disulfide + H2O <=> L-Methionine S-oxide + Thioredoxin (R02025, EC 1.8.4.14). Catalysed by L-methionine (R)-S-oxide reductase: R50345_02835.
- Cob(I)yrinate a,c diamide <=> Adenosyl cobyrinate a,c diamide. Cob(I)yrinate a,c diamide + ATP <=> Adenosyl cobyrinate a,c diamide + Triphosphate (R05220, EC 2.5.1.17). Catalysed by cob(I)alamin adenosyltransferase: R50345_08395.
- 1-(5'-Phosphoribosyl)-5-amino-4-imidazolecarboxamide <=> 5-Amino-4-imidazolecarboxyamide. 1-(5'-Phosphoribosyl)-5-amino-4-imidazolecarboxamide + Diphosphate <=> 5-Amino-4-imidazolecarboxyamide + 5-Phospho-alpha-D-ribose 1-diphosphate (R04378, EC 2.4.2.7). Catalysed by adenine phosphoribosyltransferase: R50345_23890.
- Hypoxanthine <=> Adenine. Adenine + H2O <=> Hypoxanthine + Ammonia (R01244, EC 3.5.4.2). Catalysed by adenine deaminase: R50345_07100.
- Hypoxanthine <=> Deoxyinosine. Deoxyinosine + Orthophosphate <=> Hypoxanthine + 2-Deoxy-D-ribose 1-phosphate (R02748, EC 2.4.2.1). Catalysed by purine-nucleoside phosphorylase: R50345_21310; purine-nucleoside phosphorylase: R50345_03075, R50345_15605, R50345_27125.
- IMP <=> Hypoxanthine. IMP + Diphosphate <=> Hypoxanthine + 5-Phospho-alpha-D-ribose 1-diphosphate (R01132, EC 2.4.2.8). Catalysed by hypoxanthine phosphoribosyltransferase: R50345_00355.
- IMP <=> GMP. IMP + Ammonia + NADP+ <=> GMP + NADPH + H+ (R01134, EC 1.7.1.7). Catalysed by GMP reductase: R50345_30080.
- Dimethylallyl diphosphate <=> tRNA containing 6-isopentenyladenosine. Dimethylallyl diphosphate + tRNA adenine <=> Diphosphate + tRNA containing 6-isopentenyladenosine (R01122, EC 2.5.1.75). Catalysed by tRNA dimethylallyltransferase: R50345_17140.
- 3-Methyl-2-oxobutanoic acid <=> L-Valine. L-Valine + H2O + NAD+ <=> 3-Methyl-2-oxobutanoic acid + Ammonia + NADH + H+ (R01434, EC 1.4.1.9). Catalysed by leucine dehydrogenase: R50345_04460.
- 3-Methyl-2-oxobutanoic acid <=> [Dihydrolipoyllysine-residue (2-methylpropanoyl)transferase] S-(2-methylpropanoyl)dihydrolipoyllysine. 3-Methyl-2-oxobutanoic acid + Enzyme N6-(lipoyl)lysine <=> [Dihydrolipoyllysine-residue (2-methylpropanoyl)transferase] S-(2-methylpropanoyl)dihydrolipoyllysine + CO2 (R01701, EC 1.2.4.4). Catalysed by 2-oxoisovalerate dehydrogenase E1 component subunit alpha: R50345_21380; 2-oxoisovalerate dehydrogenase E1 component subunit beta: R50345_21375.
- 2-Oxobutanoate <=> Propanoyl-CoA. 2 Oxidized ferredoxin + 2-Oxobutanoate + CoA <=> 2 Reduced ferredoxin + Propanoyl-CoA + CO2 + 2 H+ (R01199, EC 1.2.7.1). Catalysed by pyruvate ferredoxin oxidoreductase alpha subunit: R50345_17345; pyruvate ferredoxin oxidoreductase gamma subunit: R50345_17350.
- 2-Oxobutanoate <=> Propanoyl-CoA. 2-Oxobutanoate + CoA <=> Propanoyl-CoA + Formate (R06987, EC 2.3.1.54). Catalysed by formate C-acetyltransferase: R50345_21785.
- 2-Oxobutanoate <=> 2-(alpha-Hydroxypropyl)thiamine diphosphate. 2-Oxobutanoate + Thiamin diphosphate <=> 2-(alpha-Hydroxypropyl)thiamine diphosphate + CO2 (R10996, EC 1.2.4.4). Catalysed by 2-oxoisovalerate dehydrogenase E1 component subunit alpha: R50345_21380; 2-oxoisovalerate dehydrogenase E1 component subunit beta: R50345_21375.
- 2-(alpha-Hydroxypropyl)thiamine diphosphate <=> Enzyme N6-(S-propyldihydrolipoyl)lysine. 2-(alpha-Hydroxypropyl)thiamine diphosphate + Enzyme N6-(lipoyl)lysine <=> Enzyme N6-(S-propyldihydrolipoyl)lysine + Thiamin diphosphate (R10997, EC 1.2.4.4). Catalysed by 2-oxoisovalerate dehydrogenase E1 component subunit alpha: R50345_21380; 2-oxoisovalerate dehydrogenase E1 component subunit beta: R50345_21375.
- (S)-3-Methyl-2-oxopentanoic acid <=> L-Isoleucine. L-Isoleucine + NAD+ + H2O <=> (S)-3-Methyl-2-oxopentanoic acid + Ammonia + NADH + H+ (R02196, EC 1.4.1.9). Catalysed by leucine dehydrogenase: R50345_04460.
- (S)-3-Methyl-2-oxopentanoic acid <=> [Dihydrolipoyllysine-residue (2-methylpropanoyl)transferase] S-(2-methylbutanoyl)dihydrolipoyllysine. (S)-3-Methyl-2-oxopentanoic acid + Enzyme N6-(lipoyl)lysine <=> [Dihydrolipoyllysine-residue (2-methylpropanoyl)transferase] S-(2-methylbutanoyl)dihydrolipoyllysine + CO2 (R04225, EC 1.2.4.4). Catalysed by 2-oxoisovalerate dehydrogenase E1 component subunit alpha: R50345_21380; 2-oxoisovalerate dehydrogenase E1 component subunit beta: R50345_21375.
- (S)-2-Methylbutanoyl-CoA <=> [Dihydrolipoyllysine-residue (2-methylpropanoyl)transferase] S-(2-methylbutanoyl)dihydrolipoyllysine. (S)-2-Methylbutanoyl-CoA + Enzyme N6-(dihydrolipoyl)lysine <=> CoA + [Dihydrolipoyllysine-residue (2-methylpropanoyl)transferase] S-(2-methylbutanoyl)dihydrolipoyllysine (R03174, EC 2.3.1.168). Catalysed by 2-oxoisovalerate dehydrogenase E2 component (dihydrolipoyl transacylase): R50345_21370.
- alpha-D-Glucose <=> D-Fructose (R00878, EC 5.3.1.5). Catalysed by xylose isomerase: R50345_26790.
- D-Fructose <=> D-Fructose 6-phosphate. ATP + D-Fructose <=> ADP + D-Fructose 6-phosphate (R00760, EC 2.7.1.4). Catalysed by fructokinase: R50345_07430, R50345_08510, R50345_22460.
- D-Fructose 1-phosphate <=> Glycerone phosphate. D-Fructose 1-phosphate <=> Glycerone phosphate + D-Glyceraldehyde (R02568, EC 4.1.2.13). Catalysed by fructose-bisphosphate aldolase, class I: R50345_17485; fructose-bisphosphate aldolase, class II: R50345_00630.
- D-Fructose 1-phosphate <=> D-Fructose 1,6-bisphosphate. ATP + D-Fructose 1-phosphate <=> ADP + D-Fructose 1,6-bisphosphate (R13203, EC 2.7.1.56). Catalysed by 1-phosphofructokinase: R50345_21985.
- D-Fructose <=> D-Fructose 1-phosphate. Protein N(pi)-phospho-L-histidine + D-Fructose <=> Protein histidine + D-Fructose 1-phosphate (R03232, EC 2.7.1.202). Catalysed by fructose PTS system EIIBC or EIIC component: R50345_21980.
- alpha-D-Glucose <=> beta-D-Glucose (R01602, EC 5.1.3.3). Catalysed by aldose 1-epimerase: R50345_12715, R50345_25795.
- beta-D-Glucose <=> beta-D-Glucose 6-phosphate. ATP + beta-D-Glucose <=> ADP + beta-D-Glucose 6-phosphate (R01600, EC 2.7.1.2). Catalysed by glucokinase: R50345_00895, R50345_04960, R50345_13870, R50345_20005.
- alpha-D-Glucose <=> Dextrin. Dextrin + H2O <=> D-Glucose + Dextrin (R01791, EC 3.2.1.10). Catalysed by oligo-1,6-glucosidase: R50345_05355, R50345_09115, R50345_24740.
- alpha-D-Glucose 6-phosphate <=> alpha-D-Glucose. Protein N(pi)-phospho-L-histidine + D-Glucose <=> Protein histidine + alpha-D-Glucose 6-phosphate (R02738, EC 2.7.1.199). Catalysed by sugar PTS system EIIA component: R50345_13750; glucose PTS system EIICBA or EIICB component: R50345_08220, R50345_12345.
- CTP <=> CMP. CTP + H2O <=> CMP + Diphosphate (R00515, EC 3.6.1.-). Catalysed by nucleoside triphosphate pyrophosphatase: R50345_24270.
- CMP <=> Cytidine. CMP + H2O <=> Cytidine + Orthophosphate (R00511, EC 3.1.3.5). Catalysed by 5'-nucleotidase: R50345_09300; 2',3'-cyclic-nucleotide 2'-phosphodiesterase / 3'-nucleotidase / 5'-nucleotidase: R50345_01155.
- Cytidine <=> Uridine. Cytidine + H2O <=> Uridine + Ammonia (R01878, EC 3.5.4.5). Catalysed by cytidine deaminase: R50345_11160, R50345_22820, R50345_23340.
- Uracil <=> Cytosine. Cytosine + H2O <=> Uracil + Ammonia (R00974, EC 3.5.4.1). Catalysed by cytosine/creatinine deaminase: R50345_15665.
- Cytidine <=> Cytosine. Cytidine + Orthophosphate <=> Cytosine + alpha-D-Ribose 1-phosphate (R02296, EC 2.4.2.2). Catalysed by pyrimidine-nucleoside phosphorylase: deoA; purine/pyrimidine-nucleoside phosphorylase: R50345_06280.
- CMP <=> Cytidine. ATP + Cytidine <=> ADP + CMP (R00513, EC 2.7.1.48). Catalysed by uridine kinase: R50345_01285, R50345_14300.
- CMP <=> Cytidine. UTP + Cytidine <=> UDP + CMP (R00516). Catalysed by uridine kinase: R50345_01285, R50345_14300.
- CMP <=> Cytidine. GTP + Cytidine <=> GDP + CMP (R00517, EC 2.7.1.48). Catalysed by uridine kinase: R50345_01285, R50345_14300.
- CMP <=> Cytidine. dATP + Cytidine <=> dADP + CMP (R01548). Catalysed by uridine kinase: R50345_01285, R50345_14300.
- CMP <=> Cytidine. dGTP + Cytidine <=> dGDP + CMP (R02091). Catalysed by uridine kinase: R50345_01285, R50345_14300.
- CMP <=> Cytidine. dCTP + Cytidine <=> dCDP + CMP (R02371). Catalysed by uridine kinase: R50345_01285, R50345_14300.
- CMP <=> Cytidine. dUTP + Cytidine <=> dUDP + CMP (R02372). Catalysed by uridine kinase: R50345_01285, R50345_14300.
- CDP <=> CMP. ATP + CMP <=> ADP + CDP (R00512, EC 2.7.4.25). Catalysed by CMP/dCMP kinase: R50345_20865.
- dUDP <=> dUMP. ATP + dUMP <=> ADP + dUDP (R02098, EC 2.7.4.9). Catalysed by dTMP kinase: R50345_00140.
- dUMP <=> dCMP. dCMP + H2O <=> dUMP + Ammonia (R01663, EC 3.5.4.12). Catalysed by dCMP deaminase: R50345_23700.
- dUTP <=> UTP. UTP + Formate <=> dUTP + CO2 + H2O (R11635, EC 1.1.98.6). Catalysed by ribonucleoside-triphosphate reductase (formate): R50345_02315.
- CTP <=> dCTP. CTP + Formate <=> dCTP + CO2 + H2O (R11636, EC 1.1.98.6). Catalysed by ribonucleoside-triphosphate reductase (formate): R50345_02315.
- L-Serine <=> Dehydroalanine. L-Serine <=> Dehydroalanine + H2O (R00590, EC 4.3.1.17). Catalysed by L-serine dehydratase: R50345_02210, R50345_02215.
- L-Serine <=> 5,10-Methylenetetrahydromethanopterin. L-Serine + 5,6,7,8-Tetrahydromethanopterin <=> 5,10-Methylenetetrahydromethanopterin + Glycine + H2O (R09099, EC 2.1.2.1). Catalysed by glycine hydroxymethyltransferase: R50345_28825.
- Chitin <=> N-Acetyl-D-glucosamine. Chitin + H2O <=> N-Acetyl-D-glucosamine + Chitin (R01206, EC 3.2.1.14). Catalysed by chitinase: R50345_09040, R50345_24700.
- Chitin <=> Chitobiose. Chitin + H2O <=> Chitobiose + Chitin (R02334, EC 3.2.1.14). Catalysed by chitinase: R50345_09040, R50345_24700.
- Chitobiose <=> N-Acetyl-D-glucosamine. Chitobiose + H2O <=> 2 N-Acetyl-D-glucosamine (R00022, EC 3.2.1.52). Catalysed by beta-N-acetylhexosaminidase: R50345_14170, R50345_19325, R50345_22120; hexosaminidase: R50345_04505, R50345_09780, R50345_17635.
- Uroporphyrinogen I <=> Coproporphyrinogen I. Uroporphyrinogen I <=> Coproporphyrinogen I + 4 CO2 (R04972, EC 4.1.1.37). Catalysed by uroporphyrinogen decarboxylase: R50345_10630, R50345_19205.
- Heme <=> Heme O. Heme + H2O + trans,trans-Farnesyl diphosphate <=> Heme O + Diphosphate (R07411, EC 2.5.1.141). Catalysed by heme o synthase: R50345_25775.
- L-Proline <=> Hydroxyproline. L-Proline + 2-Oxoglutarate + Oxygen <=> Hydroxyproline + Succinate + CO2 (R01252, EC 1.14.11.2). Catalysed by prolyl 4-hydroxylase: R50345_01080.
- Hydroxyproline <=> L-1-Pyrroline-3-hydroxy-5-carboxylate. Hydroxyproline + NAD+ <=> L-1-Pyrroline-3-hydroxy-5-carboxylate + NADH + H+ (R03291, EC 1.5.1.2). Catalysed by pyrroline-5-carboxylate reductase: R50345_19195, R50345_20505.
- Hydroxyproline <=> L-1-Pyrroline-3-hydroxy-5-carboxylate. Hydroxyproline + NADP+ <=> L-1-Pyrroline-3-hydroxy-5-carboxylate + NADPH + H+ (R03293, EC 1.5.1.2). Catalysed by pyrroline-5-carboxylate reductase: R50345_19195, R50345_20505.
- alpha-D-Ribose 1-phosphate <=> D-Ribose 5-phosphate (R01057, EC 5.4.2.2, 5.4.2.7). Catalysed by phosphoglucomutase: R50345_28710; phosphopentomutase: R50345_03085, R50345_15620, R50345_21315.
- UMP <=> UTP. UTP + H2O <=> UMP + Diphosphate (R00662, EC 3.6.1.-). Catalysed by nucleoside triphosphate pyrophosphatase: R50345_24270.
- UMP <=> Uridine. UMP + H2O <=> Uridine + Orthophosphate (R00963, EC 3.1.3.5). Catalysed by 5'-nucleotidase: R50345_09300; 2',3'-cyclic-nucleotide 2'-phosphodiesterase / 3'-nucleotidase / 5'-nucleotidase: R50345_01155.
- UMP <=> Uracil. UMP + Diphosphate <=> Uracil + 5-Phospho-alpha-D-ribose 1-diphosphate (R00966, EC 2.4.2.9). Catalysed by uracil phosphoribosyltransferase: R50345_28820; pyrimidine operon attenuation protein / uracil phosphoribosyltransferase: R50345_22960.
- UMP <=> Uridine. UTP + Uridine <=> UDP + UMP (R00967). Catalysed by uridine kinase: R50345_01285, R50345_14300.
- UMP <=> Uridine. GTP + Uridine <=> GDP + UMP (R00968, EC 2.7.1.48). Catalysed by uridine kinase: R50345_01285, R50345_14300.
- UMP <=> Uridine. ITP + Uridine <=> IDP + UMP (R00970). Catalysed by uridine kinase: R50345_01285, R50345_14300.
- UMP <=> Uridine. dGTP + Uridine <=> dGDP + UMP (R01880). Catalysed by uridine kinase: R50345_01285, R50345_14300.
- UMP <=> Uridine. dTTP + Uridine <=> dTDP + UMP (R02097). Catalysed by uridine kinase: R50345_01285, R50345_14300.
- UMP <=> Uridine. dCTP + Uridine <=> dCDP + UMP (R02327). Catalysed by uridine kinase: R50345_01285, R50345_14300.
- UMP <=> Uridine. dUTP + Uridine <=> dUDP + UMP (R02332). Catalysed by uridine kinase: R50345_01285, R50345_14300.
- Thiamin diphosphate <=> Thiamin monophosphate. Thiamin diphosphate + H2O <=> Thiamin monophosphate + Orthophosphate (R00615, EC 3.6.1.-). Catalysed by ribosome biogenesis GTPase / thiamine phosphate phosphatase: R50345_12595, R50345_17230, R50345_18125.
- Thiamin diphosphate <=> Thiamin triphosphate. Thiamin diphosphate + ADP <=> Thiamin triphosphate + AMP (R11319, EC 2.7.4.3). Catalysed by adenylate kinase: R50345_27805.
- Inositol 1-phosphate <=> myo-Inositol. Inositol 1-phosphate + H2O <=> myo-Inositol + Orthophosphate (R01185, EC 3.1.3.25). Catalysed by myo-inositol-1(or 4)-monophosphatase: R50345_02980.
- myo-Inositol <=> 2,4,6/3,5-Pentahydroxycyclohexanone. myo-Inositol + NAD+ <=> 2,4,6/3,5-Pentahydroxycyclohexanone + NADH + H+ (R01183, EC 1.1.1.18). Catalysed by myo-inositol 2-dehydrogenase / D-chiro-inositol 1-dehydrogenase: R50345_10350, R50345_29170.
